A KEGG organism pathway
Organism: Helicobacter pylori oki422 (Prokaryotes > Bacteria > Campylobacterota > Helicobacter)
Projected from a reference pathway through KEGG orthologs, so not all of it need apply to this organism.

Reaction sequence 1
(1) Pimeloyl-[acyl-carrier protein] => 8-Amino-7-oxononanoate. Pimeloyl-[acyl-carrier protein] + L-Alanine <=> 8-Amino-7-oxononanoate + Acyl-carrier protein + CO2 (R10124, EC 2.3.1.47). Catalysed by 8-amino-7-oxononanoate synthase: HPOKI422_04015.
(2) New starting compound: Pimeloyl-CoA => 8-Amino-7-oxononanoate. Pimeloyl-CoA + L-Alanine <=> 8-Amino-7-oxononanoate + CoA + CO2 (R03210, EC 2.3.1.47). Catalysed by 8-amino-7-oxononanoate synthase: HPOKI422_04015.
(3) 8-Amino-7-oxononanoate => 7,8-Diaminononanoate. S-Adenosyl-L-methionine + 8-Amino-7-oxononanoate <=> S-Adenosyl-4-methylthio-2-oxobutanoate + 7,8-Diaminononanoate (R03231, EC 2.6.1.62). Catalysed by adenosylmethionine---8-amino-7-oxononanoate aminotransferase: HPOKI422_05125.
(4) 7,8-Diaminononanoate => Dethiobiotin. ATP + 7,8-Diaminononanoate + CO2 <=> ADP + Orthophosphate + Dethiobiotin (R03182, EC 6.3.3.3). Catalysed by dethiobiotin synthetase: HPOKI422_00180.
(5) Dethiobiotin => Biotin. Dethiobiotin + Sulfur donor + 2 S-Adenosyl-L-methionine + 2 e- + 2 H+ <=> Biotin + 2 L-Methionine + 2 5'-Deoxyadenosine (R01078, EC 2.8.1.6). Catalysed by biotin synthase: HPOKI422_00355.

Reaction sequence 2 (genes listed for only part of it)
(1) Malonyl-[acyl-carrier protein] => Malonyl-[acp] methyl ester. S-Adenosyl-L-methionine + Malonyl-[acyl-carrier protein] <=> S-Adenosyl-L-homocysteine + Malonyl-[acp] methyl ester (R09543, EC 2.1.1.197). Catalysed by malonyl-CoA O-methyltransferase: HPOKI422_06690.
(2) Malonyl-[acp] methyl ester => 3-Ketoglutaryl-[acp] methyl ester. Malonyl-[acp] methyl ester + Malonyl-[acyl-carrier protein] <=> 3-Ketoglutaryl-[acp] methyl ester + CO2 + Acyl-carrier protein (R10115, EC 2.3.1.179). Catalysed by 3-oxoacyl-[acyl-carrier-protein] synthase II: HPOKI422_04225.
(3) 3-Ketoglutaryl-[acp] methyl ester => 3-Hydroxyglutaryl-[acp] methyl ester. 3-Ketoglutaryl-[acp] methyl ester + NADPH + H+ <=> 3-Hydroxyglutaryl-[acp] methyl ester + NADP+ (R10116, EC 1.1.1.100). Catalysed by 3-oxoacyl-[acyl-carrier protein] reductase: HPOKI422_04210.
(4) 3-Hydroxyglutaryl-[acp] methyl ester => Enoylglutaryl-[acp] methyl ester. 3-Hydroxyglutaryl-[acp] methyl ester <=> Enoylglutaryl-[acp] methyl ester + H2O (R10117, EC 4.2.1.59). Catalysed by 3-hydroxyacyl-[acyl-carrier-protein] dehydratase: HPOKI422_00405.
(5) Enoylglutaryl-[acp] methyl ester => Glutaryl-[acp] methyl ester. Enoylglutaryl-[acp] methyl ester + NADPH + H+ <=> Glutaryl-[acp] methyl ester + NADP+ (R10118, EC 1.3.1.10). Catalysed by enoyl-[acyl-carrier protein] reductase I: HPOKI422_01265.
(6) Glutaryl-[acp] methyl ester => 3-Ketopimeloyl-[acp] methyl ester. Glutaryl-[acp] methyl ester + Malonyl-[acyl-carrier protein] <=> 3-Ketopimeloyl-[acp] methyl ester + CO2 + Acyl-carrier protein (R10119, EC 2.3.1.179). Catalysed by 3-oxoacyl-[acyl-carrier-protein] synthase II: HPOKI422_04225.
(7) 3-Ketopimeloyl-[acp] methyl ester => 3-Hydroxypimeloyl-[acp] methyl ester. 3-Ketopimeloyl-[acp] methyl ester + NADPH + H+ <=> 3-Hydroxypimeloyl-[acp] methyl ester + NADP+ (R10120, EC 1.1.1.100). Catalysed by 3-oxoacyl-[acyl-carrier protein] reductase: HPOKI422_04210.
(8) 3-Hydroxypimeloyl-[acp] methyl ester => Enoylpimeloyl-[acp] methyl ester. 3-Hydroxypimeloyl-[acp] methyl ester <=> Enoylpimeloyl-[acp] methyl ester + H2O (R10121, EC 4.2.1.59). Catalysed by 3-hydroxyacyl-[acyl-carrier-protein] dehydratase: HPOKI422_00405.
(9) Enoylpimeloyl-[acp] methyl ester => Pimeloyl-[acyl-carrier protein] methyl ester. Enoylpimeloyl-[acp] methyl ester + NADPH + H+ <=> Pimeloyl-[acyl-carrier protein] methyl ester + NADP+ (R10122, EC 1.3.1.10). Catalysed by enoyl-[acyl-carrier protein] reductase I: HPOKI422_01265.
(10) Pimeloyl-[acyl-carrier protein] methyl ester => Pimeloyl-[acyl-carrier protein]. Reaction R09725. No gene is listed for this step.

Further reactions
- 8-Amino-7-(carboxyamino)nonanoate => Dethiobiotin. 8-Amino-7-(carboxyamino)nonanoate + ATP <=> Dethiobiotin + ADP + Orthophosphate (R12934, EC 6.3.3.3). Catalysed by dethiobiotin synthetase: HPOKI422_00180.
- Biotin => Biotinyl-5'-AMP. ATP + Biotin <=> Diphosphate + Biotinyl-5'-AMP (R01074, EC 6.3.4.15). Catalysed by BirA family transcriptional regulator, biotin operon repressor / biotin---[acetyl-CoA-carboxylase] ligase: HPOKI422_06030.
- Biotinyl-5'-AMP => Holo-[carboxylase]. Biotinyl-5'-AMP + Apo-[carboxylase] <=> AMP + Holo-[carboxylase] (R05145, EC 6.3.4.15). Catalysed by BirA family transcriptional regulator, biotin operon repressor / biotin---[acetyl-CoA-carboxylase] ligase: HPOKI422_06030.

This pathway is Biotin metabolism - Helicobacter pylori oki422.
KEGG pathway hpyf00780
Class: Metabolism > Metabolism of cofactors and vitamins

Biotin (vitamin H or vitamin B7) is the essential cofactor of biotin-dependent carboxylases, such as pyruvate carboxylase and acetyl-CoA carboxylase. Mammals cannot synthesize biotin, while in bacteria, fungi, and plants it is synthesized from pimelate thioester through different pathways. In E. coli and many organisms, pimelate thioester is derived from malonyl-ACP. The pathway starts with the methylation to malonyl-ACP methyl ester, followed by the fatty acid chain elongation cycle to form pimeloyl-ACP methyl ester, which is then demethylated to form pimeloyl-ACP. Pimeloyl-ACP is converted to biotin through the final four steps in the biotin bicyclic ring assembly, which are conserved among biotin-producing organisms. In B. subtilis, biotin is derived from pimeloyl-ACP formed by oxidative cleavage of long-chain acyl-ACPs. Some bacteria synthesize biotin from pimeloyl-CoA derived from pimelate. Biotin is covalently attached to biotin-dependent carboxylase by biotin protein ligase, also known as holocarboxylase synthase in mammals, to form an active holocarboxylase. After degradation of the biotinylated carboxylase into biocytin, it is further degraded by biotinidase to release free biotin, which is recycled in holocarboxylase synthesis. Biotin is catabolized by beta-oxidation of the valeric acid side chain or oxidation of sulfur in the heterocyclic ring.

Modules complete in this genome
- Biotin biosynthesis, pimeloyl-ACP/CoA => biotin (M00123)
